Organism: Homo sapiens
Category: Metabolic

## Summary
A triglyceride (TG, triacylglycerol, TAG, or triacylglyceride) is an ester derived from glycerol and three fatty acids. Triglycerides are the main constituents of body fat in humans and other animals, as well as vegetable fat. They are also present in the blood to enable the bidirectional transference of adipose fat and blood glucose from the liver, and are a major component of human skin oils. (Wikipedia) De novo biosynthesis of triglycerides is also known as the phosphatidic acid pathway, and it is mainly associated with the liver and adipose tissue. All membrane-localized enzymes are coloured dark green in the image. First, dihydroxyacetone phosphate (or glycerone phosphate) from glycolysis is used by the cytosolic enzyme glycerol-3-phosphate dehydrogenase [NAD(+)] to synthesize sn-glycerol 3-phosphate. Second, the mitochondrial outer membrane enzyme glycerol-3-phosphate acyltransferase esterifies an acyl-group to the sn-1 position of sn-glycerol 3-phosphate to form 1-acyl-sn-glycerol 3-phosphate (lysophosphatidic acid or LPA). The next three steps are localized to the endoplasmic reticulum membrane. The enzyme 1-acyl-sn-glycerol-3-phosphate acyltransferase converts LPA into phosphatidic acid (1,2-diacyl-sn-glycerol 3-phosphate) by esterifying an acyl-group to the sn-2 position of the glycerol backbone. Next, magnesium-dependent phosphatidate phosphatase catalyzes the conversion of phosphatidic acid into diacylglycerol. Last, the enzyme diacylglycerol O-acyltransferase synthesizes triacylglycerol from diacylglycerol and a fatty acyl-CoA.

## Proteins
Glycerol-3-phosphate acyltransferase 1, mitochondrial (GPAM, Q9HCL2); Glycerol-3-phosphate dehydrogenase [NAD(+)], cytoplasmic (GPD1, P21695); 1-acyl-sn-glycerol-3-phosphate acyltransferase alpha (AGPAT1, Q99943); Diacylglycerol O-acyltransferase 1 (DGAT1, O75907); Phosphatidate phosphatase LPIN1 (LPIN1, Q14693)

## Metabolites
Coenzyme A; DG(14:0/14:1(9Z)/0:0); Dihydroxyacetone phosphate; Glycerol 3-phosphate; Hydrogen Ion; LPA(14:0/0:0); Myristoleoyl-CoA; NAD; NADH; PA(14:0/14:1(9Z)); Phosphate; TG(14:0/14:1(9Z)/18:3(6Z,9Z,12Z)); Tetradecanoyl-CoA; Water; gamma-Linolenoyl-CoA

## Reactions and transport
1. NADH + Dihydroxyacetone phosphate + Hydrogen Ion => NAD + Glycerol 3-phosphate; catalyst: Glycerol-3-phosphate dehydrogenase [NAD(+)], cytoplasmic (GPD1)
2. Tetradecanoyl-CoA + Glycerol 3-phosphate => Coenzyme A + LPA(14:0/0:0); catalyst: Glycerol-3-phosphate acyltransferase 1, mitochondrial (GPAM)
3. LPA(14:0/0:0) + Myristoleoyl-CoA => Coenzyme A + PA(14:0/14:1(9Z)); catalyst: 1-acyl-sn-glycerol-3-phosphate acyltransferase alpha (AGPAT1)
4. PA(14:0/14:1(9Z)) + Water => DG(14:0/14:1(9Z)/0:0) + Phosphate; catalyst: Phosphatidate phosphatase LPIN1 (LPIN1)
5. DG(14:0/14:1(9Z)/0:0) + gamma-Linolenoyl-CoA => Coenzyme A + TG(14:0/14:1(9Z)/18:3(6Z,9Z,12Z)); catalyst: Diacylglycerol O-acyltransferase 1 (DGAT1)

## Linked pathways
Glycolysis via Dihydroxyacetone phosphate

## References
PMID 18238778, PMID 21873652, PMID 16214399, PMID 8944226, PMID 24549054, PMID 7772607, PMID 14702039, PMID 17974005

Pathway: De Novo Triacylglycerol Biosynthesis TG(14:0/14:1(9Z)/18:3(6Z,9Z,12Z)) (SMP0016399, PW017274)